Shigella flexneri 2a str. 2457T_GCF_000007405.1.seed (wupeng1998/PEAR): Exchange and demand reactions
Organism: Shigella flexneri 2a str. 2457T
155 reactions.

Boundary reactions, extracellular, both ways: H+; H2O; Na+; Ca2+; Cu2+; NH3; Ni2+; K+; Phosphate; Zn2+; fe3; Fe2+; Sulfate; Mn2+; Co2+; Cl-; D-Glucose; Mg; O2.

Boundary reactions, extracellular, leaves the system: Adenosine; Fumarate; Nitrite; Ornithine; Galactose; Succinate; L-methionine R-oxide; Pb; Xylose; Glycine; Deoxyuridine; PPi; Putrescine; Salicin; L-Threonine; Cd2+; Cbl; Inosine; Pyruvate; GLUM; D-Fructose; Glycerol-3-phosphate; L-Glutamate; Ubiquinone-8; Ubiquinol-8; Cytidine; L-Leucine; Thymidine; L-Arabinose; D-Mannitol; Cys-Gly; GLCN; L-Arginine; hexanesulfonate; Maltose; Nicotinamide ribonucleotide; GABA; D-glucose-6-phosphate; L-Methionine; Deoxyadenosine; Uridine; Palmitate; L-Histidine; Deoxycytidine; Sucrose; Melibiose; ethanesulfonate; Dulcose; Taurine; 2-keto-3-deoxygluconate; D-Serine; Spermidine; L-Serine; PAN; Acetate; Ferrichrome; D-Methionine; L-Aspartate; N-Acetyl-D-glucosamine; Gly-Cys; L-Lysine; Ursin; Deoxyguanosine; Glucuronate; XAN; Phenylpropanoate; Deoxyinosine; Amylotriose; Sorbitol; D-Galacturonate; Heme; D-Alanine; D-Galactonate; D-Mannose; L-Lactate; Isethionate; butanesulfonate; BET; L-Tryptophan; Formate; L-Proline; Myristic acid; D-Glucarate; Phosphonate; Guanosine; L-Methionine S-oxide; 2-Oxoglutarate; Hg2+; D-Malate; Nitrate; TRHL; D-Ribose; HYXN; Sulfoacetate; L-Fucose; Glycolate; H2S2O3; Maltohexaose; L-Tyrosine; L-Isoleucine; L-Ascorbate; Vitamin B12; methanesulfonate; Uracil; L-Glutamine; L-Valine; ocdca; Thymine; Thiamin; L-Phenylalanine; L-Malate; L-Fucose 1-phosphate; D-mannose-6-phosphate; Carnitine; gamma-butyrobetaine; Shikimate; Adenine; L-Cystine; GSH; Calomide; Ala-Ala; Chitobiose; N-Acetylmuramate; alpha-Mannosylglycerate; Arsenite; 4-Hydroxybenzoate; Enterobactin; Methanol; CO2; Fe-enterochlin; 4-Hydroxy-benzylalcohol.

Boundary reactions, cytosol, leaves the system: S-Adenosyl-4-methylthio-2-oxobutanoate; Biomass; glycogen(n-1); 5'-Deoxyadenosine; p-Cresol.